A KEGG organism pathway
Organism: Segatella oris (Prokaryotes > Bacteria > Bacteroidota > Segatella)
Projected from a reference pathway through KEGG orthologs, so not all of it need apply to this organism.

Reaction sequence 1
1. D-Ribulose 5-phosphate => D-Arabinose 5-phosphate. D-Arabinose 5-phosphate <=> D-Ribulose 5-phosphate (R01530, EC 5.3.1.13). Catalysed by arabinose-5-phosphate isomerase: kdsD (NCTC13071_01897).
2. D-Arabinose 5-phosphate => 3-Deoxy-D-manno-octulosonate 8-phosphate. 3-Deoxy-D-manno-octulosonate 8-phosphate + Orthophosphate <=> Phosphoenolpyruvate + D-Arabinose 5-phosphate + H2O (R03254, EC 2.5.1.55). Catalysed by 2-dehydro-3-deoxyphosphooctonate aldolase (KDO 8-P synthase): kdsA (NCTC13071_01896).
3. 3-Deoxy-D-manno-octulosonate 8-phosphate => 3-Deoxy-D-manno-octulosonate. 3-Deoxy-D-manno-octulosonate 8-phosphate + H2O <=> 3-Deoxy-D-manno-octulosonate + Orthophosphate (R03350, EC 3.1.3.45). Catalysed by 3-deoxy-D-manno-octulosonate 8-phosphate phosphatase (KDO 8-P phosphatase): kdsC (NCTC13071_01567).
4. 3-Deoxy-D-manno-octulosonate => CMP-3-deoxy-D-manno-octulosonate. CTP + 3-Deoxy-D-manno-octulosonate <=> Diphosphate + CMP-3-deoxy-D-manno-octulosonate (R03351, EC 2.7.7.38). Catalysed by 3-deoxy-manno-octulosonate cytidylyltransferase (CMP-KDO synthetase): kpsU (NCTC13071_01407).

Reaction sequence 2
1. D-Glucose 1-phosphate => dTDP-glucose. dTTP + D-Glucose 1-phosphate <=> Diphosphate + dTDP-glucose (R02328, EC 2.7.7.24). Catalysed by glucose-1-phosphate thymidylyltransferase: rmlA2 (NCTC13071_01906).
2. dTDP-glucose => dTDP-4-oxo-6-deoxy-D-glucose. dTDP-glucose <=> dTDP-4-oxo-6-deoxy-D-glucose + H2O (R06513, EC 4.2.1.46). Catalysed by dTDP-glucose 4,6-dehydratase: rffG (NCTC13071_02192).
3. dTDP-4-oxo-6-deoxy-D-glucose <=> dTDP-4-dehydro-beta-L-rhamnose (R06514, EC 5.1.3.13). Catalysed by dTDP-4-dehydrorhamnose 3,5-epimerase: rfbC (NCTC13071_01394).
4. dTDP-4-dehydro-beta-L-rhamnose => dTDP-L-rhamnose. dTDP-L-rhamnose + NADP+ <=> dTDP-4-dehydro-beta-L-rhamnose + NADPH + H+ (R02777, EC 1.1.1.133). Catalysed by dTDP-4-dehydrorhamnose reductase: rmlD (NCTC13071_01917).

Reaction sequence 3
1. D-Fructose 6-phosphate <=> D-Mannose 6-phosphate. D-Mannose 6-phosphate <=> D-Fructose 6-phosphate (R00772, EC 5.3.1.8). Catalysed by mannose-6-phosphate isomerase: gmuF (NCTC13071_01282).
2. D-Mannose 6-phosphate <=> D-Mannose 1-phosphate (R01818, EC 5.4.2.8). Catalysed by phosphomannomutase: algC (NCTC13071_02075).
3. D-Mannose 1-phosphate => GDP-mannose. GTP + D-Mannose 1-phosphate <=> Diphosphate + GDP-mannose (R00885, EC 2.7.7.13). Catalysed by mannose-1-phosphate guanylyltransferase: rfbM (NCTC13071_00758), algA (NCTC13071_01345).

Reaction sequence 4
1. GDP-mannose => GDP-4-dehydro-6-deoxy-D-mannose. GDP-mannose <=> GDP-4-dehydro-6-deoxy-D-mannose + H2O (R00888, EC 4.2.1.47). Catalysed by GDPmannose 4,6-dehydratase: gmd (NCTC13071_01344).
2. GDP-4-dehydro-6-deoxy-D-mannose => GDP-L-fucose. GDP-L-fucose + NADP+ <=> GDP-4-dehydro-6-deoxy-D-mannose + NADPH + H+ (R05692, EC 1.1.1.271). Catalysed by GDP-L-fucose synthase: fcl (NCTC13071_01283).

Reaction sequence 5
1. UDP-glucose <=> UDP-alpha-D-galactose (R00291, EC 5.1.3.2). Catalysed by UDP-glucose 4-epimerase: galE_2 (NCTC13071_01329).
2. UDP-alpha-D-galactose <=> UDP-alpha-D-galactofuranose (R00505, EC 5.4.99.9). Catalysed by UDP-galactopyranose mutase: glf (NCTC13071_01973).

Reaction sequence 6 (genes listed for only part of it)
1. D-Fructose 6-phosphate => D-Glucosamine 6-phosphate. L-Glutamine + D-Fructose 6-phosphate <=> L-Glutamate + D-Glucosamine 6-phosphate (R00768, EC 2.6.1.16). Catalysed by glutamine---fructose-6-phosphate transaminase (isomerizing): glmS (NCTC13071_01781).
2. D-Glucosamine 6-phosphate => alpha-D-Glucosamine 1-phosphate. Reaction R02060. No gene is listed for this step.
3. alpha-D-Glucosamine 1-phosphate => N-Acetyl-alpha-D-glucosamine 1-phosphate. Reaction R05332. No gene is listed for this step.
4. N-Acetyl-alpha-D-glucosamine 1-phosphate => UDP-N-acetyl-alpha-D-glucosamine. Reaction R00416. No gene is listed for this step.
5. UDP-N-acetyl-alpha-D-glucosamine => UDP-N-acetyl-3-(1-carboxyvinyl)-D-glucosamine. Phosphoenolpyruvate + UDP-N-acetyl-alpha-D-glucosamine <=> UDP-N-acetyl-3-(1-carboxyvinyl)-D-glucosamine + Orthophosphate (R00660, EC 2.5.1.7). Catalysed by UDP-N-acetylglucosamine 1-carboxyvinyltransferase: murA (NCTC13071_00801).
6. UDP-N-acetyl-3-(1-carboxyvinyl)-D-glucosamine => UDP-N-acetylmuramate. UDP-N-acetylmuramate + NAD+ <=> UDP-N-acetyl-3-(1-carboxyvinyl)-D-glucosamine + NADH + H+ (R03191, EC 1.3.1.98). Catalysed by UDP-N-acetylmuramate dehydrogenase: murB (NCTC13071_01534). Alternatively: UDP-N-acetylmuramate + NADP+ <=> UDP-N-acetyl-3-(1-carboxyvinyl)-D-glucosamine + NADPH + H+ (R03192, EC 1.3.1.98). Catalysed by UDP-N-acetylmuramate dehydrogenase: murB.

Reaction sequence 7 (genes listed for only part of it)
1. alpha-D-Glucose => alpha-D-Glucose 6-phosphate. ATP + alpha-D-Glucose <=> ADP + alpha-D-Glucose 6-phosphate (R01786, EC 2.7.1.2). Catalysed by glucokinase: glkA (NCTC13071_01920).
2. alpha-D-Glucose 6-phosphate => D-Glucose 1-phosphate. D-Glucose 1-phosphate <=> alpha-D-Glucose 6-phosphate (R00959, EC 5.4.2.2). Catalysed by phosphoglucomutase: pgcA (NCTC13071_01484).
3. D-Glucose 1-phosphate => UDP-glucose. Reaction R00289. No gene is listed for this step.

Further reactions
* N-Acetylmuramic acid alpha-1-phosphate => UDP-N-acetylmuramate. N-Acetylmuramic acid alpha-1-phosphate + UTP <=> UDP-N-acetylmuramate + Diphosphate (R11025, EC 2.7.7.99). Catalysed by N-acetyl-alpha-D-muramate 1-phosphate uridylyltransferase: NCTC13071_01942.
* UDP-glucose => UDP-glucuronate. UDP-glucose + H2O + 2 NAD+ <=> UDP-glucuronate + 2 NADH + 2 H+ (R00286, EC 1.1.1.22). Catalysed by UDPglucose 6-dehydrogenase: ugd (NCTC13071_00629).
* alpha-D-Galactose => alpha-D-Galactose 1-phosphate. ATP + alpha-D-Galactose <=> ADP + alpha-D-Galactose 1-phosphate (R01092, EC 2.7.1.6). Catalysed by galactokinase: galK (NCTC13071_01652).
* UDP-N-acetyl-alpha-D-glucosamine <=> UDP-N-acetyl-D-mannosamine (R00420, EC 5.1.3.14). Catalysed by UDP-N-acetylglucosamine 2-epimerase (non-hydrolysing): wecB (NCTC13071_01210).
* dTDP-6-deoxy-beta-L-talose <=> dTDP-L-rhamnose (R10279, EC 5.1.3.25). Catalysed by dTDP-L-rhamnose 4-epimerase: galE_3 (NCTC13071_01732).
* alpha-D-Glucose 6-phosphate <=> D-Fructose 6-phosphate (R13199, EC 5.3.1.9). Catalysed by glucose-6-phosphate isomerase: pgi (NCTC13071_00339).
* UDP-L-arabinose <=> UDP-L-arabinofuranose (R09009, EC 5.4.99.9). Catalysed by UDP-galactopyranose mutase: glf.
* D-Fructose => D-Fructose 6-phosphate. ATP + D-Fructose <=> ADP + D-Fructose 6-phosphate (R00760, EC 2.7.1.4). Catalysed by fructokinase: iolC_1 (NCTC13071_00432), iolC_2 (NCTC13071_00537).

The pathway described above: Biosynthesis of nucleotide sugars - Segatella oris
KEGG pathway poc01250
Class: Pathway map

Modules complete in this genome
* CMP-KDO biosynthesis, ribulose-5P => CMP-KDO (M00063)
* dTDP-L-Rha biosynthesis, Glc-1P => dTDP-L-Rha (M00793)
* GDP-L-Fuc biosynthesis, GDP-Man => GDP-L-Fuc (M01016)
* UDP-Galf biosynthesis, UDP-Glc => UDP-Galf (M01004)
* GDP-Man biosynthesis, Fru-6P => GDP-Man (M01000)
